One subsystem of AGORA2 Campylobacter jejuni subsp jejuni 129 258, a genome-scale metabolic model of Campylobacter jejuni subsp jejuni 129 258, version 2.01: 4 reactions and 3 genes.

1. CDP-3,6-dideoxy-D-glucose 2-epimerase
   CDP-3,6-dideoxy-D-glucose ⇌ CDP-3,6-dideoxy-D-mannose  (cytosol)
   Genes: CJE1_RS05080 or WP_002869019.1

2. ADP:glucose-1-phosphate adenylyltransferase
   ADP + D-Glucose 1-phosphate + proton ⇌ ADP alpha-D-glucoside(2-) + hydrogenphosphate  (cytosol)
   Genes: WP_002868832.1

3. Glucose-1-Phosphate Thymidylyltransferase, EC 2.7.7.24
   dTTP + D-Glucose 1-phosphate + proton → dTDP-glucose(2-) + Diphosphate  (cytosol)

4. DTDPglucose 4, 6-Dehydratase, EC 4.2.1.46
   dTDP-glucose(2-) → dTDP-4-dehydro-6-deoxy-alpha-D-glucose(2-) + Water  (cytosol)

Genes: CJE1_RS05080, WP_002869019.1, WP_002868832.1

Subsystem: Nucleotide sugar metabolism